Pathway: Metabolic pathways - Marisediminicola antarctica (part 2 of 6)
KEGG pathway mant01100
Organism: Marisediminicola antarctica (Prokaryotes > Bacteria > Actinomycetota > Marisediminicola)
Projected from a reference pathway through KEGG orthologs, so not all of it need apply to this organism.

[Pyrimidine deoxyribonucleotide biosynthesis, UDP => dTTP (module M00938, complete in this genome)]
Step 6: dTDP <=> dTTP. ATP + dTDP <=> ADP + dTTP (R02093, EC 2.7.4.6). Catalysed by nucleoside-diphosphate kinase: BHD05_08980.

[Ornithine-ammonia cycle (module M00978, complete in this genome)]
Step 1: Ammonia <=> L-Glutamine. ATP + L-Glutamate + Ammonia <=> ADP + Orthophosphate + L-Glutamine (R00253, EC 6.3.1.2). Catalysed by glutamine synthetase: BHD05_07135, BHD05_09925, BHD05_09950, BHD05_13325, BHD05_15110.
Step 2: L-Glutamine <=> Carbamoyl phosphate. 2 ATP + L-Glutamine + HCO3- + H2O <=> 2 ADP + Orthophosphate + L-Glutamate + Carbamoyl phosphate (R00575, EC 6.3.5.5). Catalysed by carbamoyl-phosphate synthase large subunit: BHD05_10440; carbamoyl-phosphate synthase small subunit: BHD05_10435.
Step 3: Carbamoyl phosphate <=> L-Citrulline. Carbamoyl phosphate + L-Ornithine <=> Orthophosphate + L-Citrulline (R01398, EC 2.1.3.3). Catalysed by ornithine carbamoyltransferase: BHD05_12925.
Step 4: L-Citrulline <=> N-(L-Arginino)succinate. ATP + L-Citrulline + L-Aspartate <=> AMP + Diphosphate + N-(L-Arginino)succinate (R01954, EC 6.3.4.5). Catalysed by argininosuccinate synthase: BHD05_12920.
Step 5: N-(L-Arginino)succinate <=> L-Arginine. N-(L-Arginino)succinate <=> Fumarate + L-Arginine (R01086, EC 4.3.2.1). Catalysed by argininosuccinate lyase: BHD05_12915.
Step 6: L-Arginine <=> CO2 + Ammonia. L-Arginine + 2 H2O <=> L-Ornithine + CO2 + 2 Ammonia (R13308, EC 3.5.3.27). Catalysed by arginine dihydrolase: BHD05_01420.

[Guanine ribonucleotide biosynthesis, IMP => GDP,GTP (module M00050, complete in this genome)]
Step 1: IMP <=> Xanthosine 5'-phosphate. IMP + NAD+ + H2O <=> Xanthosine 5'-phosphate + NADH + H+ (R01130, EC 1.1.1.205). Catalysed by IMP dehydrogenase: BHD05_04925, BHD05_04935.
Step 2: Xanthosine 5'-phosphate <=> GMP. ATP + Xanthosine 5'-phosphate + Ammonia <=> AMP + Diphosphate + GMP (R01230, EC 6.3.5.2). Catalysed by GMP synthase (glutamine-hydrolysing): BHD05_00975, BHD05_04955, BHD05_13240. Alternatively: ATP + Xanthosine 5'-phosphate + L-Glutamine + H2O <=> AMP + Diphosphate + GMP + L-Glutamate (R01231, EC 6.3.5.2). Catalysed by GMP synthase (glutamine-hydrolysing): BHD05_00975, BHD05_04955, BHD05_13240.
Step 3: GMP <=> GDP. ATP + GMP <=> ADP + GDP (R00332, EC 2.7.4.8). Catalysed by guanylate kinase: BHD05_10450.
Step 4: GDP <=> GTP. ATP + GDP <=> ADP + GTP (R00330, EC 2.7.4.6). Catalysed by nucleoside-diphosphate kinase: BHD05_08980.

[Pyrimidine ribonucleotide biosynthesis, UMP => UDP/UTP,CDP/CTP (module M00052, complete in this genome)]
Step 1: UMP <=> UDP. ATP + UMP <=> ADP + UDP (R00158, EC 2.7.4.22). Catalysed by uridylate kinase: BHD05_14355.
Step 2: UDP <=> UTP. ATP + UDP <=> ADP + UTP (R00156, EC 2.7.4.6). Catalysed by nucleoside-diphosphate kinase: BHD05_08980.
Step 3: UTP <=> CTP. ATP + UTP + Ammonia <=> ADP + Orthophosphate + CTP (R00571, EC 6.3.4.2). Catalysed by CTP synthase: BHD05_12850. Alternatively: ATP + UTP + L-Glutamine + H2O <=> ADP + Orthophosphate + CTP + L-Glutamate (R00573, EC 6.3.4.2). Catalysed by CTP synthase: BHD05_12850.
Step 4: CTP <=> CDP. ATP + CDP <=> ADP + CTP (R00570, EC 2.7.4.6). Catalysed by nucleoside-diphosphate kinase: BHD05_08980.

[Coenzyme A biosynthesis, pantothenate => CoA (module M00120, complete in this genome)]
Step 1: Pantothenate <=> D-4'-Phosphopantothenate. ATP + Pantothenate <=> ADP + D-4'-Phosphopantothenate (R03018, EC 2.7.1.33). Catalysed by type I pantothenate kinase: BHD05_04840.
Step 2: D-4'-Phosphopantothenate <=> (R)-4'-Phosphopantothenoyl-L-cysteine. CTP + D-4'-Phosphopantothenate + L-Cysteine <=> CMP + Diphosphate + (R)-4'-Phosphopantothenoyl-L-cysteine (R04231, EC 6.3.2.5). Catalysed by phosphopantothenoylcysteine decarboxylase / phosphopantothenate---cysteine ligase: BHD05_10460.
Step 3: (R)-4'-Phosphopantothenoyl-L-cysteine <=> Pantetheine 4'-phosphate. (R)-4'-Phosphopantothenoyl-L-cysteine <=> Pantetheine 4'-phosphate + CO2 (R03269, EC 4.1.1.36). Catalysed by phosphopantothenoylcysteine decarboxylase / phosphopantothenate---cysteine ligase: BHD05_10460.
Step 4: Pantetheine 4'-phosphate <=> Dephospho-CoA. ATP + Pantetheine 4'-phosphate <=> Diphosphate + Dephospho-CoA (R03035, EC 2.7.7.3). Catalysed by pantetheine-phosphate adenylyltransferase: BHD05_14705.
Step 5: Dephospho-CoA <=> CoA. ATP + Dephospho-CoA <=> ADP + CoA (R00130, EC 2.7.1.24). Catalysed by dephospho-CoA kinase: BHD05_10605.

[Adenine ribonucleotide biosynthesis, IMP => ADP,ATP (module M00049, complete in this genome)]
Step 1: IMP <=> N6-(1,2-Dicarboxyethyl)-AMP. GTP + IMP + L-Aspartate <=> GDP + Orthophosphate + N6-(1,2-Dicarboxyethyl)-AMP (R01135, EC 6.3.4.4). Catalysed by adenylosuccinate synthase: BHD05_02905.
Step 2: N6-(1,2-Dicarboxyethyl)-AMP <=> AMP. N6-(1,2-Dicarboxyethyl)-AMP <=> Fumarate + AMP (R01083, EC 4.3.2.2). Catalysed by adenylosuccinate lyase: BHD05_02020.
Step 3: AMP <=> ADP. ATP + AMP <=> 2 ADP (R00127, EC 2.7.4.3). Catalysed by adenylate kinase: BHD05_04745.
Step 4: ADP <=> ATP. ATP + NDP <=> ADP + Nucleoside triphosphate (R00331, EC 2.7.4.6). Catalysed by nucleoside-diphosphate kinase: BHD05_08980.

[C1-unit interconversion, prokaryotes (module M00140, complete in this genome)]
Step 1: Tetrahydrofolate <=> 5,10-Methylenetetrahydrofolate. 5,10-Methylenetetrahydrofolate + Glycine + H2O <=> Tetrahydrofolate + L-Serine (R00945, EC 2.1.2.1). Catalysed by glycine hydroxymethyltransferase: BHD05_05135.
Step 2: 5,10-Methylenetetrahydrofolate <=> 5,10-Methenyltetrahydrofolate. 5,10-Methylenetetrahydrofolate + NADP+ <=> 5,10-Methenyltetrahydrofolate + NADPH (R01220, EC 1.5.1.5). Catalysed by methylenetetrahydrofolate dehydrogenase (NADP+) / methenyltetrahydrofolate cyclohydrolase: BHD05_05140.
Step 3: 5,10-Methenyltetrahydrofolate <=> 10-Formyltetrahydrofolate. 5,10-Methenyltetrahydrofolate + H2O <=> 10-Formyltetrahydrofolate + H+ (R01655, EC 3.5.4.9). Catalysed by methylenetetrahydrofolate dehydrogenase (NADP+) / methenyltetrahydrofolate cyclohydrolase: BHD05_05140.
Step 4: 10-Formyltetrahydrofolate <=> Tetrahydrofolate. Tetrahydrofolate + Formate + ATP <=> ADP + Orthophosphate + 10-Formyltetrahydrofolate (R00943, EC 6.3.4.3). Catalysed by formate--tetrahydrofolate ligase: BHD05_12335.

[Histidine degradation, histidine => N-formiminoglutamate => glutamate (module M00045, complete in this genome)]
Step 1: L-Histidine <=> Urocanate. L-Histidine <=> Urocanate + Ammonia (R01168, EC 4.3.1.3). Catalysed by histidine ammonia-lyase: BHD05_04610.
Step 2: Urocanate <=> 4-Imidazolone-5-propanoate. 4-Imidazolone-5-propanoate <=> Urocanate + H2O (R02914, EC 4.2.1.49). Catalysed by urocanate hydratase: BHD05_04615.
Step 3: 4-Imidazolone-5-propanoate <=> N-Formimino-L-glutamate. 4-Imidazolone-5-propanoate + H2O <=> N-Formimino-L-glutamate (R02288, EC 3.5.2.7). Catalysed by imidazolonepropionase: BHD05_04625.
Step 4: N-Formimino-L-glutamate <=> N-Formyl-L-glutamate. Reaction R02286. No gene is listed for this step.
Step 5: N-Formyl-L-glutamate <=> L-Glutamate. Reaction R00525. No gene is listed for this step.
Alternative to steps 4-5: N-Formimino-L-glutamate <=> L-Glutamate. N-Formimino-L-glutamate + H2O <=> L-Glutamate + Formamide (R02285, EC 3.5.3.8). Catalysed by formiminoglutamase: BHD05_04620.

[UDP-Glc biosynthesis, Glc => UDP-Glc (module M00549, complete in this genome)]
Step 1: alpha-D-Glucose <=> alpha-D-Glucose 6-phosphate. Reaction R01786 (BHD05_13705, BHD05_11670), as in step 1 of module M00001. Alternatively: Reaction R02189 (BHD05_09895), as in step 1 of module M00001.
Step 2: alpha-D-Glucose 6-phosphate <=> D-Glucose 1-phosphate. D-Glucose 1-phosphate <=> alpha-D-Glucose 6-phosphate (R00959, EC 5.4.2.2). Catalysed by phosphoglucomutase: BHD05_01090.
Step 3: D-Glucose 1-phosphate <=> UDP-glucose. UTP + D-Glucose 1-phosphate <=> Diphosphate + UDP-glucose (R00289, EC 2.7.7.9). Catalysed by UTP--glucose-1-phosphate uridylyltransferase: BHD05_05765.

[Betaine biosynthesis, choline => betaine (module M00555, complete in this genome)]
Step 1: Choline <=> Betaine aldehyde. Choline + Oxygen <=> Betaine aldehyde + Hydrogen peroxide (R01022, EC 1.1.3.17). Catalysed by choline oxidase: BHD05_14485.
Step 2: Betaine aldehyde <=> Betaine. Betaine aldehyde + NAD+ + H2O <=> Betaine + NADH + 2 H+ (R02565, EC 1.2.1.8). Catalysed by betaine-aldehyde dehydrogenase: BHD05_08435, BHD05_14490. Alternatively: Betaine aldehyde + NADP+ + H2O <=> Betaine + NADPH + 2 H+ (R02566, EC 1.2.1.8). Catalysed by betaine-aldehyde dehydrogenase: BHD05_08435, BHD05_14490. Alternatively: Betaine aldehyde + Oxygen + H2O <=> Betaine + Hydrogen peroxide (R08211, EC 1.1.3.17). Catalysed by choline oxidase: BHD05_14485.

[Glycine cleavage system (module M00621, complete in this genome)]
Step 1: Glycine + Lipoylprotein <=> [Protein]-S8-aminomethyldihydrolipoyllysine + CO2 (R03425, EC 1.4.4.2). Catalysed by glycine cleavage system P protein (glycine dehydrogenase): BHD05_06790.
Step 2: [Protein]-S8-aminomethyldihydrolipoyllysine + Tetrahydrofolate <=> Dihydrolipoylprotein + 5,10-Methylenetetrahydrofolate + Ammonia (R04125, EC 2.1.2.10). Catalysed by glycine cleavage system T protein (aminomethyltransferase): BHD05_06780.
Step 3: Dihydrolipoylprotein <=> Lipoylprotein. Dihydrolipoylprotein + NAD+ <=> Lipoylprotein + NADH + H+ (R03815, EC 1.8.1.4). Catalysed by dihydrolipoyl dehydrogenase: BHD05_09985.
Step 4: From the substrate of step 2: Glycine + Tetrahydrofolate <=> Ammonia + 5,10-Methylenetetrahydrofolate. Glycine + Tetrahydrofolate + NAD+ <=> 5,10-Methylenetetrahydrofolate + Ammonia + CO2 + NADH + H+ (R01221, EC 1.4.1.27). Catalysed by glycine cleavage system P protein (glycine dehydrogenase): BHD05_06790; dihydrolipoyl dehydrogenase: BHD05_09985; glycine cleavage system T protein (aminomethyltransferase): BHD05_06780; glycine cleavage system H protein: BHD05_06785.

[Galactose degradation, Leloir pathway, galactose => alpha-D-glucose-1P (module M00632, complete in this genome)]
Step 1: D-Galactose <=> alpha-D-Galactose (R10619, EC 5.1.3.3). Catalysed by aldose 1-epimerase: BHD05_05220.
Step 2: alpha-D-Galactose <=> alpha-D-Galactose 1-phosphate. ATP + alpha-D-Galactose <=> ADP + alpha-D-Galactose 1-phosphate (R01092, EC 2.7.1.6). Catalysed by galactokinase: BHD05_05210.
Step 3: alpha-D-Galactose 1-phosphate + UDP-glucose <=> UDP-alpha-D-galactose + D-Glucose 1-phosphate. UDP-glucose + alpha-D-Galactose 1-phosphate <=> D-Glucose 1-phosphate + UDP-alpha-D-galactose (R00955, EC 2.7.7.12). Catalysed by UDPglucose--hexose-1-phosphate uridylyltransferase: BHD05_05215.
Step 4: UDP-alpha-D-galactose <=> UDP-glucose. UDP-glucose <=> UDP-alpha-D-galactose (R00291, EC 5.1.3.2). Catalysed by UDP-glucose 4-epimerase: BHD05_15335, BHD05_15485.

[Leucine biosynthesis, 2-oxoisovalerate => 2-oxoisocaproate (module M00432, complete in this genome)]
Step 1: 3-Methyl-2-oxobutanoic acid + Acetyl-CoA <=> alpha-Isopropylmalate. alpha-Isopropylmalate + CoA <=> Acetyl-CoA + 3-Methyl-2-oxobutanoic acid + H2O (R01213, EC 2.3.3.13). Catalysed by 2-isopropylmalate synthase: BHD05_09375.
Step 2: alpha-Isopropylmalate => (2R,3S)-3-Isopropylmalate. alpha-Isopropylmalate <=> 2-Isopropylmaleate + H2O (R03968, EC 4.2.1.33). Catalysed by 3-isopropylmalate/(R)-2-methylmalate dehydratase large subunit: BHD05_14785; 3-isopropylmalate/(R)-2-methylmalate dehydratase small subunit: BHD05_14780. Then: (2R,3S)-3-Isopropylmalate <=> 2-Isopropylmaleate + H2O (R04001, EC 4.2.1.33). Catalysed by 3-isopropylmalate/(R)-2-methylmalate dehydratase large subunit: BHD05_14785; 3-isopropylmalate/(R)-2-methylmalate dehydratase small subunit: BHD05_14780.
Step 3: (2R,3S)-3-Isopropylmalate <=> 4-Methyl-2-oxopentanoate. (2R,3S)-3-Isopropylmalate + NAD+ <=> (2S)-2-Isopropyl-3-oxosuccinate + NADH + H+ (R04426, EC 1.1.1.85). Catalysed by 3-isopropylmalate dehydrogenase: BHD05_14975. Then: 4-Methyl-2-oxopentanoate + CO2 <=> (2S)-2-Isopropyl-3-oxosuccinate (R01652). Non-enzymatic.

[dTDP-L-Rha biosynthesis, Glc-1P => dTDP-L-Rha (module M00793, complete in this genome)]
Step 1: D-Glucose 1-phosphate <=> dTDP-glucose. dTTP + D-Glucose 1-phosphate <=> Diphosphate + dTDP-glucose (R02328, EC 2.7.7.24). Catalysed by glucose-1-phosphate thymidylyltransferase: BHD05_15525.
Step 2: dTDP-glucose <=> dTDP-4-oxo-6-deoxy-D-glucose. dTDP-glucose <=> dTDP-4-oxo-6-deoxy-D-glucose + H2O (R06513, EC 4.2.1.46). Catalysed by dTDP-glucose 4,6-dehydratase: BHD05_15535.
Step 3: dTDP-4-oxo-6-deoxy-D-glucose <=> dTDP-4-dehydro-beta-L-rhamnose (R06514, EC 5.1.3.13). Catalysed by dTDP-4-dehydrorhamnose 3,5-epimerase: BHD05_15530.
Step 4: dTDP-4-dehydro-beta-L-rhamnose <=> dTDP-L-rhamnose. dTDP-L-rhamnose + NADP+ <=> dTDP-4-dehydro-beta-L-rhamnose + NADPH + H+ (R02777, EC 1.1.1.133). Catalysed by dTDP-4-dehydrorhamnose reductase: BHD05_15540.

[UDP-L-FucNAc biosynthesis, UDP-GlcNAc => UDP-L-FucNAc (module M00923, complete in this genome)]
Step 1: UDP-N-acetyl-alpha-D-glucosamine <=> UDP-2-acetamido-2,6-dideoxy-beta-L-arabino-hexos-4-ulose. UDP-N-acetyl-alpha-D-glucosamine <=> UDP-2-acetamido-2,6-dideoxy-beta-L-arabino-hexos-4-ulose + H2O (R09697, EC 4.2.1.115). Catalysed by UDP-N-acetylglucosamine 4,6-dehydratase: BHD05_03275.
Step 2: UDP-2-acetamido-2,6-dideoxy-beta-L-arabino-hexos-4-ulose <=> UDP-2-acetamido-2,6-dideoxy-beta-L-lyxo-4-hexulose (R12553, EC 1.1.1.367). Catalysed by UDP-2-acetamido-2,6-beta-L-arabino-hexul-4-ose reductase: BHD05_03280.
Step 3: UDP-2-acetamido-2,6-dideoxy-beta-L-lyxo-4-hexulose <=> UDP-2-acetamido-2,6-dideoxy-beta-L-talose. UDP-2-acetamido-2,6-dideoxy-beta-L-lyxo-4-hexulose + NADPH + H+ <=> UDP-2-acetamido-2,6-dideoxy-beta-L-talose + NADP+ (R12552, EC 1.1.1.367). Catalysed by UDP-2-acetamido-2,6-beta-L-arabino-hexul-4-ose reductase: BHD05_03280.
Step 4: UDP-2-acetamido-2,6-dideoxy-beta-L-talose <=> UDP-N-acetyl-beta-L-fucosamine (R10676, EC 5.1.3.28). Catalysed by UDP-N-acetyl-L-fucosamine synthase: BHD05_03285.

[Serine biosynthesis, glycerate-3P => serine (module M00020, complete in this genome)]
Step 1: 3-Phospho-D-glycerate <=> 3-Phosphonooxypyruvate. 3-Phospho-D-glycerate + NAD+ <=> 3-Phosphonooxypyruvate + NADH + H+ (R01513, EC 1.1.1.95). Catalysed by D-3-phosphoglycerate dehydrogenase / 2-oxoglutarate reductase: BHD05_14985.
Step 2: 3-Phosphonooxypyruvate <=> O-Phospho-L-serine. O-Phospho-L-serine + 2-Oxoglutarate <=> 3-Phosphonooxypyruvate + L-Glutamate (R04173, EC 2.6.1.52). Catalysed by phosphoserine aminotransferase: BHD05_05600.
Step 3: O-Phospho-L-serine <=> L-Serine. O-Phospho-L-serine + H2O <=> L-Serine + Orthophosphate (R00582, EC 3.1.3.3). Catalysed by phosphoserine phosphatase: BHD05_10755.

[C10-C20 isoprenoid biosynthesis, bacteria (module M00364, complete in this genome)]
Step 1: Dimethylallyl diphosphate + Isopentenyl diphosphate <=> Geranyl diphosphate. Dimethylallyl diphosphate + Isopentenyl diphosphate <=> Diphosphate + Geranyl diphosphate (R01658, EC 2.5.1.1). Catalysed by geranylgeranyl diphosphate synthase, type I: BHD05_11640; geranylgeranyl diphosphate synthase, type II: BHD05_02585.
Step 2: Geranyl diphosphate + Isopentenyl diphosphate <=> trans,trans-Farnesyl diphosphate. Geranyl diphosphate + Isopentenyl diphosphate <=> Diphosphate + trans,trans-Farnesyl diphosphate (R02003, EC 2.5.1.10). Catalysed by geranylgeranyl diphosphate synthase, type I: BHD05_11640; geranylgeranyl diphosphate synthase, type II: BHD05_02585.
Step 3: trans,trans-Farnesyl diphosphate + Isopentenyl diphosphate <=> Geranylgeranyl diphosphate. trans,trans-Farnesyl diphosphate + Isopentenyl diphosphate <=> Diphosphate + Geranylgeranyl diphosphate (R02061, EC 2.5.1.29). Catalysed by geranylgeranyl diphosphate synthase, type I: BHD05_11640; geranylgeranyl diphosphate synthase, type II: BHD05_02585.

[Proline biosynthesis, glutamate => proline (module M00015, complete in this genome)]
Step 1: L-Glutamate <=> L-Glutamyl 5-phosphate. ATP + L-Glutamate <=> ADP + L-Glutamyl 5-phosphate (R00239, EC 2.7.2.11). Catalysed by glutamate 5-kinase: BHD05_09020.
Step 2: L-Glutamyl 5-phosphate <=> L-Glutamate 5-semialdehyde. L-Glutamate 5-semialdehyde + Orthophosphate + NADP+ <=> L-Glutamyl 5-phosphate + NADPH + H+ (R03313, EC 1.2.1.41). Catalysed by glutamate-5-semialdehyde dehydrogenase: BHD05_09025.
Step 3: L-Glutamate 5-semialdehyde <=> (S)-1-Pyrroline-5-carboxylate. L-Glutamate 5-semialdehyde <=> (S)-1-Pyrroline-5-carboxylate + H2O (R03314). Non-enzymatic.
Step 4: (S)-1-Pyrroline-5-carboxylate <=> L-Proline. L-Proline + NADP+ <=> (S)-1-Pyrroline-5-carboxylate + NADPH + H+ (R01251, EC 1.5.1.2). Catalysed by pyrroline-5-carboxylate reductase: BHD05_00965.

[GDP-Man biosynthesis, Fru-6P => GDP-Man (module M01000, complete in this genome)]
Step 1: D-Fructose 6-phosphate <=> D-Mannose 6-phosphate. D-Mannose 6-phosphate <=> D-Fructose 6-phosphate (R00772, EC 5.3.1.8). Catalysed by mannose-6-phosphate isomerase: BHD05_15345.
Step 2: D-Mannose 6-phosphate <=> D-Mannose 1-phosphate (R01818, EC 5.4.2.8). Catalysed by phosphomannomutase: BHD05_00085, BHD05_15305.
Step 3: D-Mannose 1-phosphate <=> GDP-mannose. GTP + D-Mannose 1-phosphate <=> Diphosphate + GDP-mannose (R00885, EC 2.7.7.13). Catalysed by mannose-1-phosphate guanylyltransferase: BHD05_00170.

[Phosphate acetyltransferase-acetate kinase pathway, acetyl-CoA => acetate (module M00579, complete in this genome)]
Step 1: Acetyl-CoA <=> Acetyl phosphate. Acetyl-CoA + Orthophosphate <=> CoA + Acetyl phosphate (R00230, EC 2.3.1.8). Catalysed by phosphate acetyltransferase: BHD05_00500.
Step 2: Acetyl phosphate <=> Acetate. ATP + Acetate <=> ADP + Acetyl phosphate (R00315, EC 2.7.2.1). Catalysed by acetate kinase: BHD05_00495.

[Glycogen degradation, glycogen => glucose-6P (module M00855, complete in this genome)]
Step 1: Starch <=> D-Glucose 1-phosphate. Starch + Orthophosphate <=> Amylose + D-Glucose 1-phosphate (R02111, EC 2.4.1.1). Catalysed by glycogen phosphorylase: BHD05_14285; 4-alpha-glucanotransferase: BHD05_11915; glycogen debranching enzyme: BHD05_14255.
Step 2: D-Glucose 1-phosphate <=> D-Glucose 6-phosphate (R08639, EC 5.4.2.2). Catalysed by phosphoglucomutase: BHD05_01090.

[Lipoic acid biosynthesis, plants and bacteria, octanoyl-ACP => dihydrolipoyl-E2/H (module M00881, complete in this genome)]
Step 1: Octanoyl-[acp] <=> [Lipoyl-carrier protein E2]-N6-octanoyl-L-lysine. Reaction R12427. No gene is listed for this step.
Step 2: [Lipoyl-carrier protein E2]-N6-octanoyl-L-lysine <=> Enzyme N6-(dihydrolipoyl)lysine. [Lipoyl-carrier protein E2]-N6-octanoyl-L-lysine + [Fe-S] cluster scaffold protein carrying a [4Fe-4S]2+ cluster + 2 S-Adenosyl-L-methionine + 2 Reduced [2Fe-2S] ferredoxin + 8 H+ <=> Enzyme N6-(dihydrolipoyl)lysine + [Fe-S] cluster scaffold protein + 2 Hydrogen sulfide + 4 Fe2+ + 2 L-Methionine + 2 5'-Deoxyadenosine + 2 Oxidized [2Fe-2S] ferredoxin (R12423, EC 2.8.1.8). Catalysed by lipoyl synthase: BHD05_09970.
Step 3: From the substrate of step 1: Octanoyl-[acp] <=> [Glycine cleavage system H]-N6-octanoyl-L-lysine. Reaction R12428. No gene is listed for this step.
Step 4: [Glycine cleavage system H]-N6-octanoyl-L-lysine <=> Dihydrolipoylprotein. [Glycine cleavage system H]-N6-octanoyl-L-lysine + [Fe-S] cluster scaffold protein carrying a [4Fe-4S]2+ cluster + 2 S-Adenosyl-L-methionine + 2 Reduced [2Fe-2S] ferredoxin + 8 H+ <=> Dihydrolipoylprotein + [Fe-S] cluster scaffold protein + 2 Hydrogen sulfide + 4 Fe2+ + 2 L-Methionine + 2 5'-Deoxyadenosine + 2 Oxidized [2Fe-2S] ferredoxin (R12424, EC 2.8.1.8). Catalysed by lipoyl synthase: BHD05_09970.

[Proline degradation, proline => glutamate (module M00970, complete in this genome)]
Step 1: L-Proline <=> (S)-1-Pyrroline-5-carboxylate. L-Proline + Quinone <=> (S)-1-Pyrroline-5-carboxylate + Hydroquinone (R01253, EC 1.5.5.2). Catalysed by RHH-type transcriptional regulator, proline utilization regulon repressor / proline dehydrogenase / delta 1-pyrroline-5-carboxylate dehydrogenase: BHD05_01480.
Step 2: (S)-1-Pyrroline-5-carboxylate <=> L-Glutamate 5-semialdehyde. L-Glutamate 5-semialdehyde <=> (S)-1-Pyrroline-5-carboxylate + H2O (R03314). Non-enzymatic.
Step 3: L-Glutamate 5-semialdehyde <=> L-Glutamate. L-Glutamate 5-semialdehyde + NADP+ + H2O <=> L-Glutamate + NADPH + H+ (R13148, EC 1.2.1.88). Catalysed by RHH-type transcriptional regulator, proline utilization regulon repressor / proline dehydrogenase / delta 1-pyrroline-5-carboxylate dehydrogenase: BHD05_01480.

[GDP-L-Fuc biosynthesis, GDP-Man => GDP-L-Fuc (module M01016, complete in this genome)]
Step 1: GDP-mannose <=> GDP-4-dehydro-6-deoxy-D-mannose. GDP-mannose <=> GDP-4-dehydro-6-deoxy-D-mannose + H2O (R00888, EC 4.2.1.47). Catalysed by GDPmannose 4,6-dehydratase: BHD05_03210, BHD05_15365.
Step 2: GDP-4-dehydro-6-deoxy-D-mannose <=> GDP-L-fucose. GDP-L-fucose + NADP+ <=> GDP-4-dehydro-6-deoxy-D-mannose + NADPH + H+ (R05692, EC 1.1.1.271). Catalysed by GDP-L-fucose synthase: BHD05_03205.

[De novo purine biosynthesis, PRPP + glutamine => IMP (module M00048, partly present)]
Step 1: 5-Phospho-alpha-D-ribose 1-diphosphate + L-Glutamine <=> 5-Phosphoribosylamine. 5-Phosphoribosylamine + Diphosphate + L-Glutamate <=> L-Glutamine + 5-Phospho-alpha-D-ribose 1-diphosphate + H2O (R01072, EC 2.4.2.14). Catalysed by amidophosphoribosyltransferase: BHD05_03050.
Step 2: 5-Phosphoribosylamine <=> 5'-Phosphoribosylglycinamide. ATP + 5-Phosphoribosylamine + Glycine <=> ADP + Orthophosphate + 5'-Phosphoribosylglycinamide (R04144, EC 6.3.4.13). Catalysed by phosphoribosylamine---glycine ligase: BHD05_03030.
Step 3: 5'-Phosphoribosylglycinamide <=> 5'-Phosphoribosyl-N-formylglycinamide. 10-Formyltetrahydrofolate + 5'-Phosphoribosylglycinamide <=> Tetrahydrofolate + 5'-Phosphoribosyl-N-formylglycinamide (R04325, EC 2.1.2.2). Catalysed by phosphoribosylglycinamide formyltransferase 1: BHD05_05030.
Step 4: 5'-Phosphoribosyl-N-formylglycinamide <=> 2-(Formamido)-N1-(5'-phosphoribosyl)acetamidine. ATP + 5'-Phosphoribosyl-N-formylglycinamide + L-Glutamine + H2O <=> ADP + Orthophosphate + 2-(Formamido)-N1-(5'-phosphoribosyl)acetamidine + L-Glutamate (R04463, EC 6.3.5.3). Catalysed by phosphoribosylformylglycinamidine synthase subunit PurQ / glutaminase: BHD05_02970; phosphoribosylformylglycinamidine synthase subunit PurL: BHD05_02950.
Step 5: 2-(Formamido)-N1-(5'-phosphoribosyl)acetamidine <=> Aminoimidazole ribotide. ATP + 2-(Formamido)-N1-(5'-phosphoribosyl)acetamidine <=> ADP + Orthophosphate + Aminoimidazole ribotide (R04208, EC 6.3.3.1). Catalysed by phosphoribosylformylglycinamidine cyclo-ligase: BHD05_03055.
Step 6: Aminoimidazole ribotide <=> 5-Carboxyamino-1-(5-phospho-D-ribosyl)imidazole. ATP + Aminoimidazole ribotide + HCO3- <=> ADP + Orthophosphate + 5-Carboxyamino-1-(5-phospho-D-ribosyl)imidazole (R07404, EC 6.3.4.18). Catalysed by 5-(carboxyamino)imidazole ribonucleotide synthase: BHD05_15560.
Step 7: 5-Carboxyamino-1-(5-phospho-D-ribosyl)imidazole <=> 1-(5-Phospho-D-ribosyl)-5-amino-4-imidazolecarboxylate (R07405, EC 5.4.99.18). Catalysed by 5-(carboxyamino)imidazole ribonucleotide mutase: BHD05_15555.
Step 8: 1-(5-Phospho-D-ribosyl)-5-amino-4-imidazolecarboxylate <=> 1-(5'-Phosphoribosyl)-5-amino-4-(N-succinocarboxamide)-imidazole. ATP + 1-(5-Phospho-D-ribosyl)-5-amino-4-imidazolecarboxylate + L-Aspartate <=> ADP + Orthophosphate + 1-(5'-Phosphoribosyl)-5-amino-4-(N-succinocarboxamide)-imidazole (R04591, EC 6.3.2.6). Catalysed by phosphoribosylaminoimidazole-succinocarboxamide synthase: BHD05_03025.
Step 9: 1-(5'-Phosphoribosyl)-5-amino-4-(N-succinocarboxamide)-imidazole <=> 1-(5'-Phosphoribosyl)-5-amino-4-imidazolecarboxamide. 1-(5'-Phosphoribosyl)-5-amino-4-(N-succinocarboxamide)-imidazole <=> Fumarate + 1-(5'-Phosphoribosyl)-5-amino-4-imidazolecarboxamide (R04559, EC 4.3.2.2). Catalysed by adenylosuccinate lyase: BHD05_02020.
Step 10: 1-(5'-Phosphoribosyl)-5-amino-4-imidazolecarboxamide <=> 1-(5'-Phosphoribosyl)-5-formamido-4-imidazolecarboxamide. 10-Formyltetrahydrofolate + 1-(5'-Phosphoribosyl)-5-amino-4-imidazolecarboxamide <=> Tetrahydrofolate + 1-(5'-Phosphoribosyl)-5-formamido-4-imidazolecarboxamide (R04560, EC 2.1.2.3). Catalysed by phosphoribosylaminoimidazolecarboxamide formyltransferase / IMP cyclohydrolase: BHD05_05035.
Step 11: 1-(5'-Phosphoribosyl)-5-formamido-4-imidazolecarboxamide <=> IMP. IMP + H2O <=> 1-(5'-Phosphoribosyl)-5-formamido-4-imidazolecarboxamide (R01127, EC 3.5.4.10). Catalysed by phosphoribosylaminoimidazolecarboxamide formyltransferase / IMP cyclohydrolase: BHD05_05035.

[Tetrahydrofolate biosynthesis, GTP => THF (module M00126, partly present)]
Step 1: GTP <=> Formamidopyrimidine nucleoside triphosphate. GTP + H2O <=> Formamidopyrimidine nucleoside triphosphate (R00428, EC 3.5.4.16). Catalysed by GTP cyclohydrolase IA: BHD05_03785.
Step 2: Formamidopyrimidine nucleoside triphosphate <=> 2,5-Diaminopyrimidine nucleoside triphosphate. Formamidopyrimidine nucleoside triphosphate + H2O <=> 2,5-Diaminopyrimidine nucleoside triphosphate + Formate (R05046, EC 3.5.4.16). Catalysed by GTP cyclohydrolase IA: BHD05_03785.
Step 3: 2,5-Diaminopyrimidine nucleoside triphosphate <=> 2,5-Diamino-6-(5'-triphosphoryl-3',4'-trihydroxy-2'-oxopentyl)-amino-4-oxopyrimidine (R05048, EC 3.5.4.16). Catalysed by GTP cyclohydrolase IA: BHD05_03785.
Step 4: 2,5-Diamino-6-(5'-triphosphoryl-3',4'-trihydroxy-2'-oxopentyl)-amino-4-oxopyrimidine <=> 7,8-Dihydroneopterin 3'-triphosphate. 7,8-Dihydroneopterin 3'-triphosphate + H2O <=> 2,5-Diamino-6-(5'-triphosphoryl-3',4'-trihydroxy-2'-oxopentyl)-amino-4-oxopyrimidine (R04639, EC 3.5.4.16). Catalysed by GTP cyclohydrolase IA: BHD05_03785.
Step 5: 7,8-Dihydroneopterin 3'-triphosphate <=> Dihydroneopterin phosphate. Reaction R04638. No gene is listed for this step.
Step 6: Dihydroneopterin phosphate <=> 7,8-Dihydroneopterin. Reaction R04621. No gene is listed for this step.
Step 7: 7,8-Dihydroneopterin <=> 6-(Hydroxymethyl)-7,8-dihydropterin. 7,8-Dihydroneopterin <=> Glycolaldehyde + 6-(Hydroxymethyl)-7,8-dihydropterin (R03504, EC 4.1.2.25). Catalysed by 7,8-dihydroneopterin aldolase/epimerase/oxygenase: BHD05_03795.
Step 8: 6-(Hydroxymethyl)-7,8-dihydropterin <=> 6-Hydroxymethyl-7,8-dihydropterin diphosphate. ATP + 6-(Hydroxymethyl)-7,8-dihydropterin <=> AMP + 6-Hydroxymethyl-7,8-dihydropterin diphosphate (R03503, EC 2.7.6.3). Catalysed by 2-amino-4-hydroxy-6-hydroxymethyldihydropteridine diphosphokinase: BHD05_03800.
Step 9: From the product of step 7: 6-(Hydroxymethyl)-7,8-dihydropterin <=> Dihydropteroate. 6-(Hydroxymethyl)-7,8-dihydropterin + 4-Aminobenzoate <=> Dihydropteroate + H2O (R03066, EC 2.5.1.15). Catalysed by dihydropteroate synthase: BHD05_03790.
Step 10: From the product of step 8: 6-Hydroxymethyl-7,8-dihydropterin diphosphate <=> Dihydropteroate. 6-Hydroxymethyl-7,8-dihydropterin diphosphate + 4-Aminobenzoate <=> Diphosphate + Dihydropteroate (R03067, EC 2.5.1.15). Catalysed by dihydropteroate synthase: BHD05_03790.
Step 11: Dihydropteroate <=> Dihydrofolate. ATP + Dihydropteroate + L-Glutamate <=> ADP + Orthophosphate + Dihydrofolate (R02237, EC 6.3.2.12, 6.3.2.17). Catalysed by dihydrofolate synthase / folylpolyglutamate synthase: BHD05_08970.
Step 12: Dihydrofolate <=> Tetrahydrofolate. Reaction R00936 or R00939. No gene is listed for this step.

[Heme biosynthesis, plants and bacteria, glutamate => heme (module M00121, partly present)]
Step 1: L-Glutamate <=> L-Glutamyl-tRNA(Glu). tRNA(Glu) + L-Glutamate + ATP <=> L-Glutamyl-tRNA(Glu) + Diphosphate + AMP (R05578, EC 6.1.1.17). Catalysed by glutamyl-tRNA synthetase: BHD05_14955.
Step 2: L-Glutamyl-tRNA(Glu) <=> (S)-4-Amino-5-oxopentanoate. L-Glutamyl-tRNA(Glu) + NADPH + H+ <=> (S)-4-Amino-5-oxopentanoate + tRNA(Glu) + NADP+ (R04109, EC 1.2.1.70). Catalysed by glutamyl-tRNA reductase: BHD05_01635.
Step 3: (S)-4-Amino-5-oxopentanoate <=> 5-Aminolevulinate. 5-Aminolevulinate <=> (S)-4-Amino-5-oxopentanoate (R02272, EC 5.4.3.8). Catalysed by glutamate-1-semialdehyde 2,1-aminomutase: BHD05_01575, BHD05_08505.
Step 4: 5-Aminolevulinate <=> Porphobilinogen. 2 5-Aminolevulinate <=> Porphobilinogen + 2 H2O (R00036, EC 4.2.1.24). Catalysed by porphobilinogen synthase: BHD05_01580.
Step 5: Porphobilinogen <=> Hydroxymethylbilane. 4 Porphobilinogen + H2O <=> Hydroxymethylbilane + 4 Ammonia (R00084, EC 2.5.1.61). Catalysed by hydroxymethylbilane synthase: BHD05_01590.
Step 6: Hydroxymethylbilane <=> Uroporphyrinogen III. Hydroxymethylbilane <=> Uroporphyrinogen III + H2O (R03165, EC 4.2.1.75). Catalysed by uroporphyrinogen-III synthase: BHD05_01585.
Step 7: Uroporphyrinogen III <=> Coproporphyrinogen III. Uroporphyrinogen III <=> Coproporphyrinogen III + 4 CO2 (R03197, EC 4.1.1.37). Catalysed by uroporphyrinogen decarboxylase: BHD05_01630.
Step 8: Coproporphyrinogen III <=> Protoporphyrinogen IX. Reaction R03220 or R06895. No gene is listed for this step.
Step 9: Protoporphyrinogen IX <=> Protoporphyrin. Protoporphyrinogen IX + 3 Oxygen <=> Protoporphyrin + 3 Hydrogen peroxide (R03222, EC 1.3.3.4). Catalysed by protoporphyrinogen/coproporphyrinogen III oxidase: BHD05_01620.
Step 10: Protoporphyrin <=> Heme. Protoporphyrin + Fe2+ <=> Heme + 2 H+ (R00310, EC 4.98.1.1). Catalysed by protoporphyrin/coproporphyrin ferrochelatase: BHD05_01595.

[Reductive citrate cycle (Arnon-Buchanan cycle) (module M00173, partly present)]
Step 1: Acetyl-CoA <=> Pyruvate. Reaction R01196 or R10866. No gene is listed for this step.
Step 2: Pyruvate <=> Phosphoenolpyruvate. ATP + Pyruvate + H2O <=> AMP + Phosphoenolpyruvate + Orthophosphate (R00199, EC 2.7.9.2). Catalysed by pyruvate, water dikinase: BHD05_01740, BHD05_01745, BHD05_02105.
Step 3: Phosphoenolpyruvate <=> Oxaloacetate. Reaction R00345. No gene is listed for this step.
Alternative to steps 2-3: Pyruvate <=> Oxaloacetate. ATP + Pyruvate + HCO3- <=> ADP + Orthophosphate + Oxaloacetate (R00344, EC 6.4.1.1). Catalysed by pyruvate carboxylase: BHD05_11690.
Step 4: Oxaloacetate <=> (S)-Malate. Reaction R00342 (BHD05_05090), as in step 10 of module M00009.
Step 5: (S)-Malate <=> Fumarate. Reaction R01082 (aspA), as in step 9 of module M00009.
Step 6: Fumarate <=> Succinate. Reaction R02164 (BHD05_00190, BHD05_03940, BHD05_00195, BHD05_00180, BHD05_00185), as in step 8 of module M00009.
Step 7: Succinate <=> Succinyl-CoA. Reaction R00405 (BHD05_05020, BHD05_05015), as in step 7 of module M00009.
Step 8: Succinyl-CoA <=> 2-Oxoglutarate. Reaction R01197. No gene is listed for this step.
Step 9: 2-Oxoglutarate <=> Isocitrate. Reaction R00267 (BHD05_05085), as in step 3 of module M00009.
Step 10: Isocitrate <=> cis-Aconitate. Reaction R01900 (BHD05_07065, BHD05_10095), as in step 2 of module M00009.
Step 11: cis-Aconitate <=> Citrate. Reaction R01325 (BHD05_07065, BHD05_10095), as in step 2 of module M00009.
Step 12: Citrate <=> (3S)-Citryl-CoA. Reaction R01322. No gene is listed for this step.
Step 13: (3S)-Citryl-CoA <=> Oxaloacetate + Acetyl-CoA. Reaction R00354. No gene is listed for this step.

[Methionine biosynthesis, aspartate => homoserine => methionine (module M00017, partly present)]
Step 1: L-Aspartate <=> 4-Phospho-L-aspartate. Reaction R00480 (BHD05_00465), as in step 1 of module M00016.
Step 2: 4-Phospho-L-aspartate <=> L-Aspartate 4-semialdehyde. Reaction R02291 (BHD05_00460), as in step 2 of module M00016.
Step 3: L-Aspartate 4-semialdehyde <=> L-Homoserine. Reaction R01773 (BHD05_08300), as in step 3 of module M00018. Alternatively: Reaction R01775 (BHD05_08300), as in step 3 of module M00018.
Step 4: L-Homoserine <=> O-Succinyl-L-homoserine. Succinyl-CoA + L-Homoserine <=> CoA + O-Succinyl-L-homoserine (R01777, EC 2.3.1.46). Catalysed by homoserine O-acetyltransferase/O-succinyltransferase: BHD05_07630.
Step 5: O-Succinyl-L-homoserine <=> L-Cystathionine. O-Succinyl-L-homoserine + L-Cysteine <=> L-Cystathionine + Succinate (R03260, EC 2.5.1.48). Catalysed by cystathionine gamma-synthase: BHD05_00605.
Step 6: From the product of step 3: L-Homoserine <=> O-Phospho-L-homoserine. Reaction R01771 (BHD05_08310), as in step 4 of module M00018.
Step 7: O-Phospho-L-homoserine <=> L-Cystathionine. Reaction R13363. No gene is listed for this step.
Step 8: L-Cystathionine <=> L-Homocysteine. L-Cystathionine + H2O <=> L-Homocysteine + Ammonia + Pyruvate (R01286, EC 4.4.1.13). Catalysed by cysteine-S-conjugate beta-lyase: BHD05_04930.
Step 9: L-Homocysteine <=> L-Methionine. Reaction R00946 or R04405. No gene is listed for this step.

[Heme biosynthesis, bacteria, glutamyl-tRNA => coproporphyrin III => heme (module M00926, partly present)]
Step 1: L-Glutamyl-tRNA(Glu) <=> (S)-4-Amino-5-oxopentanoate. Reaction R04109 (BHD05_01635), as in step 2 of module M00121.
Step 2: (S)-4-Amino-5-oxopentanoate <=> 5-Aminolevulinate. Reaction R02272 (BHD05_01575, BHD05_08505), as in step 3 of module M00121.
Step 3: 5-Aminolevulinate <=> Porphobilinogen. Reaction R00036 (BHD05_01580), as in step 4 of module M00121.
Step 4: Porphobilinogen <=> Hydroxymethylbilane. Reaction R00084 (BHD05_01590), as in step 5 of module M00121.
Step 5: Hydroxymethylbilane <=> Uroporphyrinogen III. Reaction R03165 (BHD05_01585), as in step 6 of module M00121.
Step 6: Uroporphyrinogen III <=> Coproporphyrinogen III. Reaction R03197 (BHD05_01630), as in step 7 of module M00121.
